Metabolic pathways - Clostridium botulinum A2 (part 3 of 5)
KEGG pathway cby01100
Organism: Clostridium botulinum A2 (Prokaryotes > Bacteria > Clostridia > Clostridium)
Projected from a reference pathway through KEGG orthologs, so not all of it need apply to this organism.

Heme biosynthesis, plants and bacteria, glutamate => heme (module M00121, partly present)
2. L-Glutamyl-tRNA(Glu) <=> (S)-4-Amino-5-oxopentanoate. Reaction R04109. No gene is listed for this step.
3. (S)-4-Amino-5-oxopentanoate <=> 5-Aminolevulinate. Reaction R02272. No gene is listed for this step.
4. 5-Aminolevulinate <=> Porphobilinogen. 2 5-Aminolevulinate <=> Porphobilinogen + 2 H2O (R00036, EC 4.2.1.24). Catalysed by porphobilinogen synthase: hemB (CLM_1071).
5. Porphobilinogen <=> Hydroxymethylbilane. 4 Porphobilinogen + H2O <=> Hydroxymethylbilane + 4 Ammonia (R00084, EC 2.5.1.61). Catalysed by hydroxymethylbilane synthase: hemC (CLM_1068).
6. Hydroxymethylbilane <=> Uroporphyrinogen III. Hydroxymethylbilane <=> Uroporphyrinogen III + H2O (R03165, EC 4.2.1.75). Catalysed by uroporphyrinogen III methyltransferase / synthase: CLM_1069.
7. Uroporphyrinogen III <=> Coproporphyrinogen III. Uroporphyrinogen III <=> Coproporphyrinogen III + 4 CO2 (R03197, EC 4.1.1.37). Catalysed by uroporphyrinogen decarboxylase: CLM_2450.
8. Coproporphyrinogen III <=> Protoporphyrinogen IX. Reaction R03220 or R06895. No gene is listed for this step.
9. Protoporphyrinogen IX <=> Protoporphyrin. Protoporphyrinogen IX + 3 Quinone <=> Protoporphyrin + 3 Hydroquinone (R09489, EC 1.3.5.3). Catalysed by menaquinone-dependent protoporphyrinogen oxidase: CLM_1178.
10. Protoporphyrin <=> Heme. Reaction R00310. No gene is listed for this step.

Pimeloyl-ACP biosynthesis, BioC-BioH pathway, malonyl-ACP => pimeloyl-ACP (module M00572, partly present)
1. Malonyl-[acyl-carrier protein] <=> Malonyl-[acp] methyl ester. Reaction R09543. No gene is listed for this step.
2. Malonyl-[acp] methyl ester <=> 3-Ketoglutaryl-[acp] methyl ester. Malonyl-[acp] methyl ester + Malonyl-[acyl-carrier protein] <=> 3-Ketoglutaryl-[acp] methyl ester + CO2 + Acyl-carrier protein (R10115, EC 2.3.1.179). Catalysed by 3-oxoacyl-[acyl-carrier-protein] synthase II: fabF.
3. 3-Ketoglutaryl-[acp] methyl ester <=> 3-Hydroxyglutaryl-[acp] methyl ester. 3-Ketoglutaryl-[acp] methyl ester + NADPH + H+ <=> 3-Hydroxyglutaryl-[acp] methyl ester + NADP+ (R10116, EC 1.1.1.100). Catalysed by 3-oxoacyl-[acyl-carrier protein] reductase: CLM_0594, fabG.
4. 3-Hydroxyglutaryl-[acp] methyl ester <=> Enoylglutaryl-[acp] methyl ester. 3-Hydroxyglutaryl-[acp] methyl ester <=> Enoylglutaryl-[acp] methyl ester + H2O (R10117, EC 4.2.1.59). Catalysed by 3-hydroxyacyl-[acyl-carrier-protein] dehydratase: fabZ.
5. Enoylglutaryl-[acp] methyl ester <=> Glutaryl-[acp] methyl ester. Reaction R10118. No gene is listed for this step.
6. Glutaryl-[acp] methyl ester <=> 3-Ketopimeloyl-[acp] methyl ester. Glutaryl-[acp] methyl ester + Malonyl-[acyl-carrier protein] <=> 3-Ketopimeloyl-[acp] methyl ester + CO2 + Acyl-carrier protein (R10119, EC 2.3.1.179). Catalysed by 3-oxoacyl-[acyl-carrier-protein] synthase II: fabF.
7. 3-Ketopimeloyl-[acp] methyl ester <=> 3-Hydroxypimeloyl-[acp] methyl ester. 3-Ketopimeloyl-[acp] methyl ester + NADPH + H+ <=> 3-Hydroxypimeloyl-[acp] methyl ester + NADP+ (R10120, EC 1.1.1.100). Catalysed by 3-oxoacyl-[acyl-carrier protein] reductase: CLM_0594, fabG.
8. 3-Hydroxypimeloyl-[acp] methyl ester <=> Enoylpimeloyl-[acp] methyl ester. 3-Hydroxypimeloyl-[acp] methyl ester <=> Enoylpimeloyl-[acp] methyl ester + H2O (R10121, EC 4.2.1.59). Catalysed by 3-hydroxyacyl-[acyl-carrier-protein] dehydratase: fabZ.
9. Enoylpimeloyl-[acp] methyl ester <=> Pimeloyl-[acyl-carrier protein] methyl ester. Reaction R10122. No gene is listed for this step.
10. Pimeloyl-[acyl-carrier protein] methyl ester <=> Pimeloyl-[acyl-carrier protein]. Reaction R09725. No gene is listed for this step.

Reductive acetyl-CoA pathway (Wood-Ljungdahl pathway) (module M00377, partly present)
1. CO2 <=> CO. CO + H2O + 2 Oxidized ferredoxin <=> CO2 + 2 Reduced ferredoxin + 2 H+ (R07157, EC 1.2.7.4). Catalysed by anaerobic carbon-monoxide dehydrogenase iron sulfur subunit: CLM_1507; anaerobic carbon-monoxide dehydrogenase catalytic subunit: CLM_1506, CLM_2421.
2. From the substrate of step 1: CO2 <=> Formate. Reaction R00134 or R12754. No gene is listed for this step.
3. Formate + Tetrahydrofolate <=> 10-Formyltetrahydrofolate. Reaction R00943 (fhs), as in step 4 of module M00140.
4. 10-Formyltetrahydrofolate <=> 5,10-Methenyltetrahydrofolate. Reaction R01655 (folD, CLM_1322), as in step 3 of module M00140.
5. 5,10-Methenyltetrahydrofolate <=> 5,10-Methylenetetrahydrofolate. Reaction R01220 (folD), as in step 2 of module M00140.
6. 5,10-Methylenetetrahydrofolate <=> 5-Methyltetrahydrofolate. 5-Methyltetrahydrofolate + NAD+ <=> 5,10-Methylenetetrahydrofolate + NADH + H+ (R07168, EC 1.5.1.54). Catalysed by methylenetetrahydrofolate reductase (NADH): metF (CLM_1863).
7. CO + 5-Methyltetrahydrofolate => Tetrahydrofolate + Acetyl-CoA. Reaction R02289 then R08433 or R10243. No gene is listed for this step.

Semi-phosphorylative Entner-Doudoroff pathway, gluconate => glycerate-3P (module M00308, partly present)
1. D-Gluconic acid <=> 2-Dehydro-3-deoxy-D-gluconate. Reaction R01538. No gene is listed for this step.
2. 2-Dehydro-3-deoxy-D-gluconate <=> 2-Dehydro-3-deoxy-6-phospho-D-gluconate. ATP + 2-Dehydro-3-deoxy-D-gluconate <=> ADP + 2-Dehydro-3-deoxy-6-phospho-D-gluconate (R01541, EC 2.7.1.45). Catalysed by 2-dehydro-3-deoxygluconokinase: CLM_0351.
3. 2-Dehydro-3-deoxy-6-phospho-D-gluconate <=> D-Glyceraldehyde 3-phosphate + Pyruvate (R05605, EC 4.1.2.14). Catalysed by 2-dehydro-3-deoxyphosphogluconate aldolase / (4S)-4-hydroxy-2-oxoglutarate aldolase: eda (CLM_0350).
4. D-Glyceraldehyde 3-phosphate <=> 3-Phospho-D-glyceroyl phosphate. Reaction R01061 (gap), as in step 6 of module M00001. Alternatively: Reaction R01063 (gap), as in step 6 of module M00001.
5. 3-Phospho-D-glyceroyl phosphate <=> 3-Phospho-D-glycerate. Reaction R01512 (pgk), as in step 7 of module M00001.

Pyrimidine deoxyribonucleotide biosynthesis, UDP => dTTP (module M00938, partly present)
1. UDP <=> dUDP. dUDP + Thioredoxin disulfide + H2O <=> Thioredoxin + UDP (R02018, EC 1.17.4.1). Catalysed by ribonucleoside-diphosphate reductase alpha chain: nrdA (CLM_3178); ribonucleoside-diphosphate reductase beta chain: nrdB (CLM_3177).
2. dUDP <=> dUTP. Reaction R02331. No gene is listed for this step.
3. dUTP <=> dUMP. dUTP + H2O <=> dUMP + Diphosphate (R02100, EC 3.6.1.23). Catalysed by dUTP diphosphatase: dut (CLM_1391).
4. dUMP <=> dTMP. dUMP + 5,10-Methylenetetrahydrofolate <=> Dihydrofolate + dTMP (R02101, EC 2.1.1.45). Catalysed by thymidylate synthase: thyA (CLM_0918). Alternatively: 5,10-Methylenetetrahydrofolate + dUMP + NADPH + H+ <=> Tetrahydrofolate + dTMP + NADP+ (R06613, EC 2.1.1.148). Catalysed by thymidylate synthase (FAD): thyX (CLM_3970).
5. dTMP <=> dTDP. ATP + dTMP <=> ADP + dTDP (R02094, EC 2.7.4.9). Catalysed by dTMP kinase: CLM_0097.
6. dTDP <=> dTTP. Reaction R02093. No gene is listed for this step.

Guanine ribonucleotide biosynthesis, IMP => GDP,GTP (module M00050, partly present)
1. IMP <=> Xanthosine 5'-phosphate. IMP + NAD+ + H2O <=> Xanthosine 5'-phosphate + NADH + H+ (R01130, EC 1.1.1.205). Catalysed by IMP dehydrogenase: guaB (CLM_3729).
2. Xanthosine 5'-phosphate <=> GMP. ATP + Xanthosine 5'-phosphate + Ammonia <=> AMP + Diphosphate + GMP (R01230, EC 6.3.5.2). Catalysed by GMP synthase (glutamine-hydrolysing): guaA (CLM_3728). Alternatively: ATP + Xanthosine 5'-phosphate + L-Glutamine + H2O <=> AMP + Diphosphate + GMP + L-Glutamate (R01231, EC 6.3.5.2). Catalysed by GMP synthase (glutamine-hydrolysing): guaA.
3. GMP <=> GDP. ATP + GMP <=> ADP + GDP (R00332, EC 2.7.4.8). Catalysed by guanylate kinase: gmk (CLM_2814).
4. GDP <=> GTP. Reaction R00330. No gene is listed for this step.

Deoxyribonucleotide biosynthesis, ADP/GDP/CDP/UDP => dATP/dGTP/dCTP/dUTP (module M00053, partly present)
1. ADP <=> dADP. dADP + Thioredoxin disulfide + H2O <=> Thioredoxin + ADP (R02017, EC 1.17.4.1). Catalysed by ribonucleoside-diphosphate reductase alpha chain: nrdA; ribonucleoside-diphosphate reductase beta chain: nrdB.
2. dADP <=> dATP. Reaction R01137. No gene is listed for this step.
3. New starting compound: GDP <=> dGDP. dGDP + Thioredoxin disulfide + H2O <=> GDP + Thioredoxin (R02019, EC 1.17.4.1). Catalysed by ribonucleoside-diphosphate reductase alpha chain: nrdA; ribonucleoside-diphosphate reductase beta chain: nrdB.
4. dGDP <=> dGTP. Reaction R01857. No gene is listed for this step.
5. New starting compound: CDP <=> dCDP. dCDP + Thioredoxin disulfide + H2O <=> Thioredoxin + CDP (R02024, EC 1.17.4.1). Catalysed by ribonucleoside-diphosphate reductase alpha chain: nrdA; ribonucleoside-diphosphate reductase beta chain: nrdB.
6. dCDP <=> dCTP. Reaction R02326. No gene is listed for this step.
7. New starting compound: UDP <=> dUDP. Reaction R02018 (nrdA, nrdB), as in step 1 of module M00938.
8. dUDP <=> dUTP. Reaction R02331. No gene is listed for this step.

Molybdenum cofactor biosynthesis, GTP => molybdenum cofactor (module M00880, partly present)
1. GTP <=> (8S)-3',8-Cyclo-7,8-dihydroguanosine 5'-triphosphate. GTP + S-Adenosyl-L-methionine + Reduced acceptor <=> (8S)-3',8-Cyclo-7,8-dihydroguanosine 5'-triphosphate + 5'-Deoxyadenosine + L-Methionine + Acceptor (R09394, EC 4.1.99.22). Catalysed by GTP 3',8-cyclase: moaA (CLM_2157).
2. (8S)-3',8-Cyclo-7,8-dihydroguanosine 5'-triphosphate <=> Precursor Z. (8S)-3',8-Cyclo-7,8-dihydroguanosine 5'-triphosphate + H2O <=> Precursor Z + Diphosphate (R11372, EC 4.6.1.17). Catalysed by cyclic pyranopterin monophosphate synthase: moaC (CLM_2156).
3. Precursor Z <=> Molybdopterin. Reaction R09395. No gene is listed for this step.
4. Molybdopterin <=> Adenylated molybdopterin. ATP + Molybdopterin <=> Diphosphate + Adenylated molybdopterin (R09726, EC 2.7.7.75). Catalysed by molybdopterin adenylyltransferase: mog (CLM_2160).
5. Adenylated molybdopterin <=> Molybdoenzyme molybdenum cofactor. Adenylated molybdopterin + Molybdate <=> Molybdoenzyme molybdenum cofactor + AMP + H2O (R09735, EC 2.10.1.1). Catalysed by molybdopterin molybdotransferase: CLM_2158, moeA (CLM_2159).

UDP-ManNAc3NAcA biosynthesis, UDP-GlcNAc => UDP-ManNAc3NAcA (module M01035, partly present)
1. UDP-N-acetyl-alpha-D-glucosamine <=> UDP-N-acetyl-2-amino-2-deoxy-D-glucuronate. UDP-N-acetyl-alpha-D-glucosamine + 2 NAD+ + H2O <=> UDP-N-acetyl-2-amino-2-deoxy-D-glucuronate + 2 NADH + 2 H+ (R00421, EC 1.1.1.136). Catalysed by UDP-N-acetyl-D-glucosamine dehydrogenase: CLM_3514.
2. UDP-N-acetyl-2-amino-2-deoxy-D-glucuronate <=> UDP-2-acetamido-2-deoxy-alpha-D-ribo-hex-3-uluronate. UDP-N-acetyl-2-amino-2-deoxy-D-glucuronate + NAD+ <=> UDP-2-acetamido-2-deoxy-alpha-D-ribo-hex-3-uluronate + NADH + H+ (R10140, EC 1.1.1.335). Catalysed by UDP-N-acetyl-2-amino-2-deoxyglucuronate dehydrogenase: CLM_3513.
3. UDP-2-acetamido-2-deoxy-alpha-D-ribo-hex-3-uluronate <=> UDP-2-acetamido-3-amino-2,3-dideoxy-alpha-D-glucuronate. UDP-2-acetamido-2-deoxy-alpha-D-ribo-hex-3-uluronate + L-Glutamate <=> UDP-2-acetamido-3-amino-2,3-dideoxy-alpha-D-glucuronate + 2-Oxoglutarate (R10141, EC 2.6.1.98). Catalysed by UDP-2-acetamido-2-deoxy-ribo-hexuluronate aminotransferase: CLM_0977.
4. UDP-2-acetamido-3-amino-2,3-dideoxy-alpha-D-glucuronate <=> UDP-2,3-diacetamido-2,3-dideoxy-alpha-D-glucuronate. Reaction R10100. No gene is listed for this step.
5. UDP-2,3-diacetamido-2,3-dideoxy-alpha-D-glucuronate <=> UDP-2,3-diacetamido-2,3-dideoxy-alpha-D-mannuronate (R09600, EC 5.1.3.23). Catalysed by UDP-GlcNAc3NAcA epimerase: CLM_3506.

C10-C20 isoprenoid biosynthesis, bacteria (module M00364, partly present)
1. Dimethylallyl diphosphate + Isopentenyl diphosphate <=> Geranyl diphosphate. Dimethylallyl diphosphate + Isopentenyl diphosphate <=> Diphosphate + Geranyl diphosphate (R01658, EC 2.5.1.1). Catalysed by geranylgeranyl diphosphate synthase, type II: ispA (CLM_2100).
2. Geranyl diphosphate + Isopentenyl diphosphate <=> trans,trans-Farnesyl diphosphate. Geranyl diphosphate + Isopentenyl diphosphate <=> Diphosphate + trans,trans-Farnesyl diphosphate (R02003, EC 2.5.1.10). Catalysed by geranylgeranyl diphosphate synthase, type II: ispA.
3. trans,trans-Farnesyl diphosphate + Isopentenyl diphosphate <=> Geranylgeranyl diphosphate. trans,trans-Farnesyl diphosphate + Isopentenyl diphosphate <=> Diphosphate + Geranylgeranyl diphosphate (R02061, EC 2.5.1.29). Catalysed by geranylgeranyl diphosphate synthase, type II: ispA.

Adenine ribonucleotide biosynthesis, IMP => ADP,ATP (module M00049, partly present)
1. IMP <=> N6-(1,2-Dicarboxyethyl)-AMP. GTP + IMP + L-Aspartate <=> GDP + Orthophosphate + N6-(1,2-Dicarboxyethyl)-AMP (R01135, EC 6.3.4.4). Catalysed by adenylosuccinate synthase: purA (CLM_4121).
2. N6-(1,2-Dicarboxyethyl)-AMP <=> AMP. N6-(1,2-Dicarboxyethyl)-AMP <=> Fumarate + AMP (R01083, EC 4.3.2.2). Catalysed by adenylosuccinate lyase: purB.
3. AMP <=> ADP. ATP + AMP <=> 2 ADP (R00127, EC 2.7.4.3). Catalysed by adenylate kinase: adk (CLM_3927).
4. ADP <=> ATP. Reaction R00331. No gene is listed for this step.

Pyrimidine ribonucleotide biosynthesis, UMP => UDP/UTP,CDP/CTP (module M00052, partly present)
1. UMP <=> UDP. ATP + UMP <=> ADP + UDP (R00158, EC 2.7.4.22). Catalysed by uridylate kinase: pyrH (CLM_2726).
2. UDP <=> UTP. Reaction R00156. No gene is listed for this step.
3. UTP <=> CTP. ATP + UTP + Ammonia <=> ADP + Orthophosphate + CTP (R00571, EC 6.3.4.2). Catalysed by CTP synthase: pyrG (CLM_0175). Alternatively: ATP + UTP + L-Glutamine + H2O <=> ADP + Orthophosphate + CTP + L-Glutamate (R00573, EC 6.3.4.2). Catalysed by CTP synthase: pyrG.
4. CTP <=> CDP. Reaction R00570. No gene is listed for this step.

Isoleucine biosynthesis, threonine => 2-oxobutanoate => isoleucine (module M00570, partly present)
1. L-Threonine <=> 2-Oxobutanoate. L-Threonine <=> 2-Oxobutanoate + Ammonia (R00996, EC 4.3.1.19). Catalysed by threonine dehydratase: ilvA (CLM_3973).
2. 2-Oxobutanoate <=> (S)-2-Aceto-2-hydroxybutanoate. Reaction R08648. No gene is listed for this step.
3. (S)-2-Aceto-2-hydroxybutanoate => (R)-3-Hydroxy-3-methyl-2-oxopentanoate. Reaction R05069. No gene is listed for this step.
4. (R)-3-Hydroxy-3-methyl-2-oxopentanoate => (R)-2,3-Dihydroxy-3-methylpentanoate. Reaction R05068. No gene is listed for this step.
5. (R)-2,3-Dihydroxy-3-methylpentanoate <=> (S)-3-Methyl-2-oxopentanoic acid. (R)-2,3-Dihydroxy-3-methylpentanoate <=> (S)-3-Methyl-2-oxopentanoic acid + H2O (R05070, EC 4.2.1.9). Catalysed by dihydroxy-acid dehydratase: ilvD (CLM_0349).
6. (S)-3-Methyl-2-oxopentanoic acid <=> L-Isoleucine. L-Isoleucine + 2-Oxoglutarate <=> (S)-3-Methyl-2-oxopentanoic acid + L-Glutamate (R02199, EC 2.6.1.42). Catalysed by branched-chain amino acid aminotransferase: ilvE, CLM_3122.

Cysteine biosynthesis, methionine => cysteine (module M00609, partly present)
1. L-Methionine <=> S-Adenosyl-L-methionine. Orthophosphate + Diphosphate + S-Adenosyl-L-methionine <=> ATP + L-Methionine + H2O (R00177, EC 2.5.1.6). Catalysed by S-adenosylmethionine synthetase: metK (CLM_0216).
2. S-Adenosyl-L-methionine <=> S-Adenosyl-L-homocysteine. Reaction R10404. No gene is listed for this step.
3. S-Adenosyl-L-homocysteine <=> S-Ribosyl-L-homocysteine. S-Adenosyl-L-homocysteine + H2O <=> S-Ribosyl-L-homocysteine + Adenine (R00194, EC 3.2.2.9). Catalysed by adenosylhomocysteine nucleosidase: mtnN (CLM_1708).
4. S-Ribosyl-L-homocysteine <=> L-Homocysteine. S-Ribosyl-L-homocysteine <=> (S)-4,5-Dihydroxypentane-2,3-dione + L-Homocysteine (R01291, EC 4.4.1.21). Catalysed by S-ribosylhomocysteine lyase: luxS (CLM_0867).
5. L-Homocysteine <=> L-Cystathionine. Reaction R10305. No gene is listed for this step.
6. L-Cystathionine <=> L-Cysteine. Reaction R01001. No gene is listed for this step.

Thiamine biosynthesis, archaea, AIR (+ NAD+) => TMP/TPP (module M00896, partly present)
1. Glycine + NAD+ <=> ADP-5-ethyl-4-methylthiazole-2-carboxylate. Reaction R12026. No gene is listed for this step.
2. ADP-5-ethyl-4-methylthiazole-2-carboxylate <=> 2-(2-Carboxy-4-methylthiazol-5-yl)ethyl phosphate. Reaction R10711. No gene is listed for this step.
3. New starting compound: Aminoimidazole ribotide <=> 4-Amino-2-methyl-5-(phosphooxymethyl)pyrimidine. Aminoimidazole ribotide + S-Adenosyl-L-methionine <=> 4-Amino-2-methyl-5-(phosphooxymethyl)pyrimidine + 5'-Deoxyadenosine + L-Methionine + Formate + CO (R03472, EC 4.1.99.17). Catalysed by phosphomethylpyrimidine synthase: thiC (CLM_3307).
4. 4-Amino-2-methyl-5-(phosphooxymethyl)pyrimidine <=> 4-Amino-5-hydroxymethyl-2-methylpyrimidine diphosphate. Reaction R04509 (thiD), as in step 3 of module M00899.
5. 4-Amino-5-hydroxymethyl-2-methylpyrimidine diphosphate + 2-(2-Carboxy-4-methylthiazol-5-yl)ethyl phosphate <=> Thiamin monophosphate. 4-Amino-5-hydroxymethyl-2-methylpyrimidine diphosphate + 2-(2-Carboxy-4-methylthiazol-5-yl)ethyl phosphate <=> Thiamin monophosphate + Diphosphate + CO2 (R10712, EC 2.5.1.3). Catalysed by thiamine-phosphate pyrophosphorylase: thiE.
6. Thiamin monophosphate <=> Thiamin diphosphate. Reaction R00617. No gene is listed for this step.

dTDP-D-Fuc4NAc biosynthesis, Glc-1P => dTDP-D-Fuc4NAc (module M01025, partly present)
1. D-Glucose 1-phosphate <=> dTDP-glucose. dTTP + D-Glucose 1-phosphate <=> Diphosphate + dTDP-glucose (R02328, EC 2.7.7.24). Catalysed by glucose-1-phosphate thymidylyltransferase: CLM_2271, rfbA (CLM_3084).
2. dTDP-glucose <=> dTDP-4-oxo-6-deoxy-D-glucose. dTDP-glucose <=> dTDP-4-oxo-6-deoxy-D-glucose + H2O (R06513, EC 4.2.1.46). Catalysed by dTDP-glucose 4,6-dehydratase: rfbB (CLM_2272), rfbB (CLM_3085).
3. dTDP-4-oxo-6-deoxy-D-glucose <=> dTDP-4-amino-4,6-dideoxy-D-galactose. dTDP-4-amino-4,6-dideoxy-D-galactose + 2-Oxoglutarate <=> dTDP-4-oxo-6-deoxy-D-glucose + L-Glutamate (R04438, EC 2.6.1.59). Catalysed by dTDP-4-amino-4,6-dideoxygalactose transaminase: CLM_3081.
4. dTDP-4-amino-4,6-dideoxy-D-galactose <=> dTDP-4-acetamido-4,6-dideoxy-alpha-D-galactose. Reaction R10142. No gene is listed for this step.

Polyamine biosynthesis, arginine => agmatine => putrescine => spermidine (module M00133, partly present)
1. L-Arginine <=> Agmatine. L-Arginine <=> Agmatine + CO2 (R00566, EC 4.1.1.19). Catalysed by arginine decarboxylase: CLM_3523.
2. Agmatine <=> Putrescine. Reaction R01157. No gene is listed for this step.
3. New starting compound: S-Adenosyl-L-methionine <=> S-Adenosylmethioninamine. S-Adenosyl-L-methionine + H+ <=> S-Adenosylmethioninamine + CO2 (R00178, EC 4.1.1.50). Catalysed by S-adenosylmethionine decarboxylase: speD (CLM_3811).
4. S-Adenosylmethioninamine + Putrescine <=> Spermidine. Reaction R01920. No gene is listed for this step.

Acylglycerol degradation (module M00098, partly present)
1. Triacylglycerol <=> 1,2-Diacyl-sn-glycerol. Triacylglycerol + H2O <=> 1,2-Diacyl-sn-glycerol + Fatty acid (R02250, EC 3.1.1.3). Catalysed by triacylglycerol lipase: lipA (CLM_1002), CLM_2277.
2. 1,2-Diacyl-sn-glycerol <=> 1-Acylglycerol. 1,2-Diacyl-sn-glycerol + H2O <=> 1-Acylglycerol + Fatty acid (R02687, EC 3.1.1.3). Catalysed by triacylglycerol lipase: lipA, CLM_2277.
3. 1-Acylglycerol <=> Glycerol. Reaction R01351. No gene is listed for this step.

GDP-Man biosynthesis, Fru-6P => GDP-Man (module M01000, partly present)
1. D-Fructose 6-phosphate <=> D-Mannose 6-phosphate. D-Mannose 6-phosphate <=> D-Fructose 6-phosphate (R00772, EC 5.3.1.8). Catalysed by mannose-6-phosphate isomerase: manA (CLM_0483).
2. D-Mannose 6-phosphate <=> D-Mannose 1-phosphate. Reaction R01818. No gene is listed for this step.
3. D-Mannose 1-phosphate <=> GDP-mannose. GTP + D-Mannose 1-phosphate <=> Diphosphate + GDP-mannose (R00885, EC 2.7.7.13). Catalysed by mannose-1-phosphate guanylyltransferase: CLM_0145.

Further reactions
  Hexanoyl-CoA <=> trans-Hex-2-enoyl-CoA. Hexanoyl-CoA + FAD <=> trans-Hex-2-enoyl-CoA + FADH2 (R04751, EC 1.3.8.1). Catalysed by butyryl-CoA dehydrogenase: bcd (CLM_3611).
  3-Oxohexanoyl-CoA <=> Butanoyl-CoA + Acetyl-CoA. Acetyl-CoA + Butanoyl-CoA <=> CoA + 3-Oxohexanoyl-CoA (R01177, EC 2.3.1.9). Catalysed by acetyl-CoA C-acetyltransferase: CLM_3612.
  Butanoyl-CoA <=> Crotonoyl-CoA. Butanoyl-CoA + FAD <=> FADH2 + Crotonoyl-CoA (R01175, EC 1.3.8.1). Catalysed by butyryl-CoA dehydrogenase: bcd.
  Crotonoyl-CoA <=> (S)-3-Hydroxybutanoyl-CoA. (S)-3-Hydroxybutanoyl-CoA <=> Crotonoyl-CoA + H2O (R03026, EC 4.2.1.150). Catalysed by short-chain-enoyl-CoA hydratase: crt (CLM_3614).
  Acetoacetyl-CoA <=> Acetyl-CoA. 2 Acetyl-CoA <=> CoA + Acetoacetyl-CoA (R00238, EC 2.3.1.9). Catalysed by acetyl-CoA C-acetyltransferase: CLM_3612.
  Acetaldehyde <=> Acetyl-CoA. Acetaldehyde + CoA + NAD+ <=> Acetyl-CoA + NADH + H+ (R00228, EC 1.2.1.10). Catalysed by acetaldehyde dehydrogenase (acetylating): eutE (CLM_2316); acetaldehyde dehydrogenase / alcohol dehydrogenase: adhE (CLM_0413).
  Pyruvate <=> Phosphoenolpyruvate. ATP + Pyruvate + Orthophosphate <=> AMP + Phosphoenolpyruvate + Diphosphate (R00206, EC 2.7.9.1). Catalysed by pyruvate, orthophosphate dikinase: ppdK (CLM_3336).
  Pyruvate <=> Oxaloacetate. ATP + Pyruvate + HCO3- <=> ADP + Orthophosphate + Oxaloacetate (R00344, EC 6.4.1.1). Catalysed by pyruvate carboxylase: pyc (CLM_3746).
  2-Oxoglutarate <=> L-Glutamate. L-Glutamate + NADP+ + H2O <=> 2-Oxoglutarate + Ammonia + NADPH + H+ (R00248, EC 1.4.1.13). Catalysed by glutamate synthase (NADPH) small chain: gltA (CLM_1886), gltA (CLM_3738).
  5'-Methylthioadenosine <=> 5-Methylthio-D-ribose. 5'-Methylthioadenosine + H2O <=> Adenine + 5-Methylthio-D-ribose (R01401, EC 3.2.2.9). Catalysed by adenosylhomocysteine nucleosidase: mtnN.
  5-Methylthio-D-ribose <=> S-Methyl-5-thio-D-ribose 1-phosphate. ATP + 5-Methylthio-D-ribose <=> ADP + S-Methyl-5-thio-D-ribose 1-phosphate (R04143, EC 2.7.1.100). Catalysed by 5-methylthioribose kinase: mtnK (CLM_1426).
  5'-Methylthioadenosine <=> S-Methyl-5-thio-D-ribose 1-phosphate. 5'-Methylthioadenosine + Orthophosphate <=> Adenine + S-Methyl-5-thio-D-ribose 1-phosphate (R01402, EC 2.4.2.28). Catalysed by purine-nucleoside/S-methyl-5'-thioadenosine phosphorylase / adenosine deaminase: CLM_2833.
  S-Methyl-5-thio-D-ribose 1-phosphate <=> S-Methyl-5-thio-D-ribulose 1-phosphate (R04420, EC 5.3.1.23). Catalysed by methylthioribose-1-phosphate isomerase: mtnA (CLM_1427).
  (R)-2,3-Dihydroxy-3-methylbutanoate <=> 3-Methyl-2-oxobutanoic acid. (R)-2,3-Dihydroxy-3-methylbutanoate <=> 3-Methyl-2-oxobutanoic acid + H2O (R04441, EC 4.2.1.9). Catalysed by dihydroxy-acid dehydratase: ilvD.
  (5S,6S)-6-Amino-5-hydroxycyclohexa-1,3-diene-1-carboxylate <=> (1R,6S)-6-Amino-5-oxocyclohex-2-ene-1-carboxylate (R09707, EC 5.3.3.17). Catalysed by trans-2,3-dihydro-3-hydroxyanthranilate isomerase: CLM_2382.
  L-2-Aminoadipate <=> 2-Oxoadipate. L-2-Aminoadipate + 2-Oxoglutarate <=> 2-Oxoadipate + L-Glutamate (R01939, EC 2.6.1.39). Catalysed by 2-aminoadipate transaminase: CLM_1959.
  D-Glycerate <=> 2-Phospho-D-glycerate. D-Glycerate + ATP <=> 2-Phospho-D-glycerate + ADP (R08572, EC 2.7.1.165). Catalysed by glycerate 2-kinase: glxK (CLM_2440).
  alpha-D-Glucose 6-phosphate <=> beta-D-Glucose 6-phosphate (R02739, EC 5.3.1.9). Catalysed by glucose-6-phosphate isomerase: pgi.
  Glyoxylate + L-Glutamate <=> 2-Oxoglutarate + Glycine. Glycine + 2-Oxoglutarate <=> Glyoxylate + L-Glutamate (R00372, EC 2.6.1.-). Catalysed by 2-aminoadipate transaminase: CLM_1959.
  Glyoxylate <=> Glycine. L-Alanine + Glyoxylate <=> Pyruvate + Glycine (R00369, EC 2.6.1.-). Catalysed by 2-aminoadipate transaminase: CLM_1959.
  Uridine <=> alpha-D-Ribose 1-phosphate. Uridine + Orthophosphate <=> Uracil + alpha-D-Ribose 1-phosphate (R01876, EC 2.4.2.2). Catalysed by pyrimidine-nucleoside phosphorylase: pdp (CLM_2024); purine/pyrimidine-nucleoside phosphorylase: CLM_3593.
  D-Ribulose 1-phosphate <=> Glycerone phosphate. D-Ribulose 1-phosphate <=> Glycerone phosphate + Glycolaldehyde (R12696, EC 4.1.2.17). Catalysed by L-fuculose-phosphate aldolase: CLM_1429.
  L-Tyrosine <=> Iminoglycine. L-Tyrosine + S-Adenosyl-L-methionine + Reduced acceptor <=> Iminoglycine + 4-Cresol + 5'-Deoxyadenosine + L-Methionine + Acceptor (R10246, EC 4.1.99.19). Catalysed by 2-iminoacetate synthase: CLM_4075.
  Xylitol <=> D-Xylulose. Xylitol + NAD+ <=> D-Xylulose + NADH + H+ (R01896, EC 1.1.1.14). Catalysed by L-iditol 2-dehydrogenase: CLM_3884.
  (3S)-3-Hydroxyadipyl-CoA <=> 3-Oxoadipyl-CoA. (3S)-3-Hydroxyadipyl-CoA + NAD+ <=> 3-Oxoadipyl-CoA + NADH + H+ (R06941, EC 1.1.1.157). Catalysed by 3-hydroxybutyryl-CoA dehydrogenase: hbd (CLM_3613).
  L-Leucine <=> 4-Methyl-2-oxopentanoate. L-Leucine + 2-Oxoglutarate <=> 4-Methyl-2-oxopentanoate + L-Glutamate (R01090, EC 2.6.1.42). Catalysed by branched-chain amino acid aminotransferase: ilvE, CLM_3122.
  Oxaloacetate <=> L-Aspartate. L-Aspartate + 2-Oxoglutarate <=> Oxaloacetate + L-Glutamate (R00355, EC 2.6.1.1). Catalysed by aspartate aminotransferase: aspB (CLM_1961), aspB (CLM_2691); aspartate aminotransferase: CLM_1169.
  CO2 <=> Formylmethanofuran. Formylmethanofuran + 2 Oxidized ferredoxin + H2O <=> Methanofuran + 2 Reduced ferredoxin + CO2 + 2 H+ (R03015, EC 1.2.7.12). Catalysed by formylmethanofuran dehydrogenase subunit E: CLM_1911.
  Anthraniloyl-CoA <=> 2-Methylquinolin-4-ol. Anthraniloyl-CoA + 2 Malonyl-CoA <=> 2-Methylquinolin-4-ol + 3 CO2 + 3 CoA (R12049, EC 2.3.1.-). Catalysed by acyl carrier protein: acpP (CLM_2749), acpP (CLM_4095).
  Nitrogen <=> Ammonia. 16 ATP + Nitrogen + 8 Reduced ferredoxin + 8 H+ + 16 H2O <=> 16 Orthophosphate + 16 ADP + 8 Oxidized ferredoxin + 2 Ammonia + Hydrogen (R05185, EC 1.18.6.1). Catalysed by nitrogenase iron protein NifH: nifH (CLM_0807).
  D-Glyceraldehyde 3-phosphate <=> 3-Phospho-D-glycerate. D-Glyceraldehyde 3-phosphate + NADP+ + H2O <=> 3-Phospho-D-glycerate + NADPH + H+ (R01058, EC 1.2.1.9). Catalysed by glyceraldehyde-3-phosphate dehydrogenase (NADP+): CLM_1411.
  Thiamin monophosphate <=> Thiamine. Thiamin monophosphate + H2O <=> Thiamine + Orthophosphate (R02135, EC 3.1.3.100). Catalysed by ribosome biogenesis GTPase / thiamine phosphate phosphatase: rsgA (CLM_2803).
  Thiamine <=> Thiamin diphosphate. ATP + Thiamine <=> AMP + Thiamin diphosphate (R00619, EC 2.7.6.2). Catalysed by thiamine pyrophosphokinase: CLM_2801.
  2-trans,6-trans-Farnesal <=> Farnesoic acid. 2-trans,6-trans-Farnesal + NAD+ + H2O <=> Farnesoic acid + NADH + H+ (R08146, EC 1.2.1.3). Catalysed by aldehyde dehydrogenase (NAD+): CLM_1257.
  7,8-Diaminononanoate <=> Dethiobiotin. ATP + 7,8-Diaminononanoate + CO2 <=> ADP + Orthophosphate + Dethiobiotin (R03182, EC 6.3.3.3). Catalysed by dethiobiotin synthetase: bioD (CLM_2467).
  Dethiobiotin <=> Biotin. Dethiobiotin + Sulfur donor + 2 S-Adenosyl-L-methionine + 2 e- + 2 H+ <=> Biotin + 2 L-Methionine + 2 5'-Deoxyadenosine (R01078, EC 2.8.1.6). Catalysed by biotin synthase: bioB (CLM_2468), CLM_4074.
  7,8-Dihydroneopterin 3'-triphosphate <=> 6-Pyruvoyltetrahydropterin. 7,8-Dihydroneopterin 3'-triphosphate <=> 6-Pyruvoyltetrahydropterin + Triphosphate (R04286, EC 4.2.3.12). Catalysed by 6-pyruvoyltetrahydropterin/6-carboxytetrahydropterin synthase: queD.
  Ammonia <=> L-Glutamine. ATP + L-Glutamate + Ammonia <=> ADP + Orthophosphate + L-Glutamine (R00253, EC 6.3.1.2). Catalysed by glutamine synthetase: CLM_4056.
  2,4-Bis(acetamido)-2,4,6-trideoxy-beta-L-altropyranose <=> Pseudaminic acid. 2,4-Bis(acetamido)-2,4,6-trideoxy-beta-L-altropyranose + Phosphoenolpyruvate + H2O <=> Pseudaminic acid + Orthophosphate (R09841, EC 2.5.1.97). Catalysed by pseudaminic acid synthase: pseI (CLM_3086).
  (2R)-O-Phospho-3-sulfolactate <=> (2R)-3-Sulfolactate. (2R)-O-Phospho-3-sulfolactate + H2O <=> (2R)-3-Sulfolactate + Orthophosphate (R05789, EC 3.1.3.71). Catalysed by 2-phosphosulfolactate phosphatase: CLM_4046.
  D-Glyceraldehyde <=> D-Glycerate. D-Glyceraldehyde + H2O + Oxidized ferredoxin <=> D-Glycerate + H+ + Reduced ferredoxin (R08571, EC 1.2.7.5). Catalysed by aldehyde:ferredoxin oxidoreductase: aor (CLM_2153).
  L-Tyrosine <=> 3-(4-Hydroxyphenyl)pyruvate. L-Tyrosine + 2-Oxoglutarate <=> 3-(4-Hydroxyphenyl)pyruvate + L-Glutamate (R00734, EC 2.6.1.1, 2.6.1.9). Catalysed by aspartate aminotransferase: aspB; histidinol-phosphate aminotransferase: hisC; aspartate aminotransferase: CLM_1169.
  Propanoyl-CoA <=> Propenoyl-CoA. Electron-transferring flavoprotein + Propanoyl-CoA <=> Reduced electron-transferring flavoprotein + Propenoyl-CoA (R04432, EC 1.3.8.1). Catalysed by butyryl-CoA dehydrogenase: bcd.
  Ascorbate <=> L-Ascorbate 6-phosphate. Protein N(pi)-phospho-L-histidine + Ascorbate <=> Protein histidine + L-Ascorbate 6-phosphate (R07671, EC 2.7.1.194). Catalysed by ascorbate PTS system EIIA or EIIAB component: CLM_2364; ascorbate PTS system EIIB component: CLM_2363; ascorbate PTS system EIIC component: CLM_2362.
  Dimethylamine <=> 2-(Methylthio)ethanesulfonate. Dimethylamine + Coenzyme M <=> 2-(Methylthio)ethanesulfonate + Methylamine (R09999, EC 2.1.1.247, 2.1.1.249). Catalysed by dimethylamine corrinoid protein: mtbC (CLM_1732).
  L-Serine <=> Pyruvate. L-Serine <=> Pyruvate + Ammonia (R00220, EC 4.3.1.17, 4.3.1.19). Catalysed by L-serine dehydratase: sdhB (CLM_1369), sdhA (CLM_1370); threonine dehydratase: ilvA.
  3-Aminopropanal <=> beta-Alanine. 3-Aminopropanal + NAD+ + H2O <=> beta-Alanine + NADH + H+ (R00904, EC 1.2.1.3). Catalysed by aldehyde dehydrogenase (NAD+): CLM_1257.
  8-Amino-7-(carboxyamino)nonanoate <=> Dethiobiotin. 8-Amino-7-(carboxyamino)nonanoate + ATP <=> Dethiobiotin + ADP + Orthophosphate (R12934, EC 6.3.3.3). Catalysed by dethiobiotin synthetase: bioD.
  Decaprenol phosphate + UDP-N-acetyl-D-glucosamine <=> GlcNAc-pyrophosphoryldecaprenol. UDP-N-acetyl-D-glucosamine + Decaprenol phosphate <=> UMP + GlcNAc-pyrophosphoryldecaprenol (R12075, EC 2.7.8.35). Catalysed by UDP-GlcNAc:undecaprenyl-phosphate/decaprenyl-phosphate GlcNAc-1-phosphate transferase: tagO (CLM_0191).
  Glycerone <=> Glycerone phosphate. ATP + Glycerone <=> ADP + Glycerone phosphate (R01011, EC 2.7.1.29). Catalysed by triose/dihydroxyacetone kinase / FAD-AMP lyase (cyclizing): dhaKL (CLM_1131).
  (S)-1-Pyrroline-5-carboxylate <=> L-Proline. L-Proline + NADP+ <=> (S)-1-Pyrroline-5-carboxylate + NADPH + H+ (R01251, EC 1.5.1.2). Catalysed by pyrroline-5-carboxylate reductase: proC (CLM_3594).
  Sulfite <=> Hydrogen sulfide. Hydrogen sulfide + 3 NADP+ + 3 H2O <=> Sulfite + 3 NADPH + 3 H+ (R00858, EC 1.8.1.2). Catalysed by anaerobic sulfite reductase subunit C: arsC (CLM_1110); anaerobic sulfite reductase subunit A: asrA (CLM_1108); anaerobic sulfite reductase subunit B: asrB (CLM_1109).
  1-Acyl-sn-glycerol 3-phosphate <=> Phosphatidate. Phosphatidate + CoA <=> 1-Acyl-sn-glycerol 3-phosphate + Acyl-CoA (R02241, EC 2.3.1.51). Catalysed by 1-acyl-sn-glycerol-3-phosphate acyltransferase: plsD (CLM_0258), CLM_0495.
  2,5-Dioxopentanoate <=> 2-Oxoglutarate. 2,5-Dioxopentanoate + NADP+ + H2O <=> 2-Oxoglutarate + NADPH + H+ (R00264, EC 1.2.1.3). Catalysed by aldehyde dehydrogenase (NAD+): CLM_1257.
  (S)-1-Pyrroline-5-carboxylate <=> L-Proline. L-Proline + NAD+ <=> (S)-1-Pyrroline-5-carboxylate + NADH + H+ (R01248, EC 1.5.1.2). Catalysed by pyrroline-5-carboxylate reductase: proC.
  3-Phospho-D-glycerate <=> 3-Phosphonooxypyruvate. 3-Phospho-D-glycerate + NAD+ <=> 3-Phosphonooxypyruvate + NADH + H+ (R01513, EC 1.1.1.95). Catalysed by D-3-phosphoglycerate dehydrogenase / 2-oxoglutarate reductase: CLM_1283.
  Chorismate <=> Prephenate (R01715, EC 5.4.99.5). Catalysed by chorismate mutase: aroH (CLM_1966); chorismate mutase: pheB (CLM_3405).
  Phenylpyruvate <=> L-Phenylalanine. L-Phenylalanine + 2-Oxoglutarate <=> Phenylpyruvate + L-Glutamate (R00694, EC 2.6.1.1, 2.6.1.9). Catalysed by aspartate aminotransferase: aspB; histidinol-phosphate aminotransferase: hisC; aspartate aminotransferase: CLM_1169.
  L-Glutamate <=> 4-Aminobutanoate. L-Glutamate <=> 4-Aminobutanoate + CO2 (R00261, EC 4.1.1.15). Catalysed by glutamate decarboxylase: CLM_2134.
  L-Ornithine <=> D-Ornithine (R00672, EC 5.1.1.12). Catalysed by ornithine racemase: CLM_2191, CLM_2219.
  D-Glucose 1-phosphate <=> D-Glucose 6-phosphate (R08639, EC 5.4.2.2). Catalysed by phosphoglucomutase: CLM_3521, CLM_4124.
  UDP-N-acetyl-alpha-D-glucosamine <=> UDP-N-acetyl-D-mannosamine (R00420, EC 5.1.3.14). Catalysed by UDP-N-acetylglucosamine 2-epimerase (non-hydrolysing): mnaA (CLM_0192).
  Ubiquinone + NADH + H+ => Ubiquinol + NAD+. Ubiquinone + NADH + H+ + 4 H+ <=> Ubiquinol + NAD+ + 4 H+ (R11945, EC 7.1.1.2). Catalysed by NADH-quinone oxidoreductase subunit E: CLM_2009; NADH-quinone oxidoreductase subunit F: CLM_2008; NADH-quinone oxidoreductase subunit G: CLM_2007.
  D-Ribose 5-phosphate <=> 5-Phospho-alpha-D-ribose 1-diphosphate. ATP + D-Ribose 5-phosphate <=> AMP + 5-Phospho-alpha-D-ribose 1-diphosphate (R01049, EC 2.7.6.1). Catalysed by ribose-phosphate pyrophosphokinase: prsA (CLM_4036).
  ADP + Orthophosphate <=> ATP + H2O. ATP + H2O <=> ADP + Orthophosphate (R00086, EC 3.6.1.15). Catalysed by nucleoside-triphosphatase: CLM_3290.
  2-Oxoadipate <=> Glutaryl-CoA. 2-Oxoadipate + CoA + NAD+ <=> Glutaryl-CoA + CO2 + NADH + H+ (R01933, EC 1.2.1.-). Catalysed by dihydrolipoyl dehydrogenase: lpdA, acoL.
  Malonyl-[acyl-carrier protein] + Hexadecanoyl-[acp] <=> 3-Oxostearoyl-[acp]. Hexadecanoyl-[acp] + Malonyl-[acyl-carrier protein] <=> 3-Oxostearoyl-[acp] + Acyl-carrier protein + CO2 (R07762, EC 2.3.1.179). Catalysed by 3-oxoacyl-[acyl-carrier-protein] synthase II: fabF.
